One subsystem of iECW_1372 (Elkiscoming/network-science), a genome-scale metabolic model of an organism or community that the file does not name: 13 reactions and 16 genes.

1. 4-(2-Aminoethyl)-1,2-benzenediol:oxygen oxidoreductase(deaminating)(flavin-containing), EC 1.4.3.21, 1.4.3.4, 1.4.9.2
   H2O + O2 + Dopamine -> Hydrogen peroxide + 3,4-Dihydroxyphenylacetaldehyde + Ammonium  (periplasm)
   Genes: tynA

2. Allantoinase, EC 3.5.2.5
   H2O + Allantoin -> Allantoate + H+  (cytosol)
   Genes: allB

3. Cyanate aminohydrolase, EC 4.2.1.104
   Bicarbonate + Cyanate + 3 H+ -> 2 CO2 + Ammonium  (cytosol)
   Genes: cynS

4. NADH:flavorubredoxin oxidoreductase, EC 1.7.1.14
   H+ + 2 Nitric oxide + NADH -> H2O + NAD+ + Nitrous oxide  (cytosol)
   Genes: norV and norW

5. Nitrate reductase (Ubiquinol-8)
   Ubiquinol-8 [cytosol] + Nitrate [periplasm] -> H2O [periplasm] + Ubiquinone-8 [cytosol] + Nitrite [periplasm]
   Genes: (napB and napA) and napC and napG and napH

6. Nitrite Reductase (Ubiquinole-8, periplasm)
   2 H+ [periplasm] + 3 Ubiquinol-8 [cytosol] + Nitrite [periplasm] -> Ammonium [periplasm] + 2 H2O [periplasm] + 3 Ubiquinone-8 [cytosol]
   Genes: nrfA and nrfB and nrfC and nrfD

7. Nitrite Reductase (Menaquinole-8, periplasm)
   2 H+ [periplasm] + Nitrite [periplasm] + 3 Menaquinol 8 [cytosol] -> 3 Menaquinone 8 [cytosol] + Ammonium [periplasm] + 2 H2O [periplasm]
   Genes: nrfA and nrfB and nrfC and nrfD

8. Nitrate reductase (Menaquinol-8) (periplasm), EC 1.7.99.4
   Nitrate [periplasm] + Menaquinol 8 [cytosol] -> Menaquinone 8 [cytosol] + Nitrite [periplasm] + H2O [periplasm]
   Genes: (napB and napA) and napC

9. Nitric oxide dioxygenase, EC 1.14.12.17
   2 O2 + 2 Nitric oxide + NADH -> 2 Nitrate + H+ + NAD+  (cytosol)
   Genes: hmp

10. Nitric oxide dioxygenase, EC 1.14.12.17
   2 O2 + NADPH + 2 Nitric oxide -> NADP+ + 2 Nitrate + H+  (cytosol)
   Genes: hmp

11. Phenethylamine oxidase, EC 1.4.3.21, 1.4.3.22, 1.4.3.4
   Phenethylamine + H2O + O2 -> Hydrogen peroxide + Phenylacetaldehyde + Ammonium  (periplasm)
   Genes: tynA

12. Tyramine:oxygen oxidoreductase(deaminating)(flavin-containing) (periplasm), EC 1.4.3.21, 1.4.3.22, 1.4.3.4
   H2O + O2 + Tyramine -> Hydrogen peroxide + 4-Hydroxyphenylacetaldehyde + Ammonium  (periplasm)
   Genes: tynA

13. Ureidoglycolate hydrolase, EC 3.5.1.116, 3.5.3.19
   (-)-Ureidoglycolate + H2O + 2 H+ -> Glyoxylate + CO2 + 2 Ammonium  (cytosol)
   Genes: allA

Subsystem: Nitrogen Metabolism